One subsystem of Path2Models BMID000000142639, a genome-scale metabolic model of Chlamydia trachomatis L3/404/LN: 45 reactions and 36 genes.
The model assigns no subsystems; reactions are grouped by the KEGG pathway of their KEGG reaction, so a group may be only a fragment of its pathway. Arrows are two-way because the pipeline did not curate directions.

1. ATP:UMP phosphotransferase, EC 2.7.4.14, 2.7.4.22, 2.7.4.25, 2.7.4.4
   UDP + ADP <=> ATP + UMP(2-)  (intracellular)
   Genes: L3404_00716 or L3404_00472 or MetaCyc_GJU4_479_MONOMER or MetaCyc_GJU4_717_MONOMER

2. Uridine 5'-monophosphate phosphohydrolase, EC 3.1.3.1, 3.1.3.2, 3.1.3.25, 3.1.3.31, 3.1.3.5, 3.1.4.16
   H2O + UMP(2-) <=> uridine + phosphate  (intracellular)
   Genes: L3404_00221

3. GTP:uridine 5'-phosphotransferase, EC 2.7.1.48
   H(+) + uridine + GTP <=> H(+) + GDP(2-) + UMP(2-)  (intracellular)

4. GTP:cytidine 5'-phosphotransferase, EC 2.7.1.-, 2.7.1.48
   H(+) + cytidine + GTP <=> H(+) + GDP(2-) + CMP  (intracellular)

5. Uridine triphosphate pyrophosphohydrolase, EC 3.1.3.31, 3.1.4.1, 3.6.1.19, 3.6.1.23, 3.6.1.8, 3.6.1.9
   H(+) + diphosphate(3-) + UMP(2-) <=> UTP (3-) + H2O  (intracellular)
   Genes: L3404_00636

6. UTP:RNA uridylyltransferase, EC 2.7.7.48, 2.7.7.52, 2.7.7.6
   diphosphate(3-) + A 3'-phosphopolynucleotide <=> UTP (3-) + A 3'-phosphopolynucleotide  (intracellular)
   Genes: L3404_00319 or L3404_00320 or L3404_00534

7. polyribonucleotide:phosphate uridylyltransferase, EC 2.7.7.8
   UDP + A 3'-phosphopolynucleotide <=> A 3'-phosphopolynucleotide + phosphate  (intracellular)
   Genes: L3404_00895

8. CTP:RNA cytidylyltransferase (DNA-directed), EC 2.7.7.48, 2.7.7.6
   A 3'-phosphopolynucleotide + CTP(3-) <=> diphosphate(3-) + A 3'-phosphopolynucleotide  (intracellular)
   Genes: L3404_00319 or L3404_00320 or L3404_00534

9. polyribonucleotide:phosphate cytidylyltransferase, EC 2.7.7.8
   CDP + A 3'-phosphopolynucleotide <=> A 3'-phosphopolynucleotide + phosphate  (intracellular)
   Genes: L3404_00895

10. Deoxycytidine triphosphate:DNA deoxynucleotidyltransferase (DNA-directed), EC 2.7.7.7
   diphosphate(3-) + DNA <=> dCTP(3-) + DNA  (intracellular)
   Genes: L3404_00049 or L3404_00078 or L3404_00188 or L3404_00266 or L3404_00345 or L3404_00518 or L3404_00563 or L3404_00573

11. ATP:dCDP phosphotransferase, EC 2.7.4.6
   H(+) + ATP + dCDP <=> dCTP(3-) + ADP  (intracellular)
   Genes: L3404_00526 or MetaCyc_GJU4_531_MONOMER

12. dCTP aminohydrolase, EC 3.5.4.13, 3.5.4.14
   H(+) + H2O + dCTP(3-) <=> NH4(+) + dUTP(3-)  (intracellular)
   Genes: L3404_00041 or MetaCyc_GJU4_41_MONOMER

13. dUTP nucleotidohydrolase, EC 3.6.1.19, 3.6.1.23
   H2O + dUTP(3-) <=> H(+) + diphosphate(3-) + dUMP  (intracellular)
   Genes: L3404_00297 or L3404_00636 or MetaCyc_GJU4_306_MONOMER

14. ATP:dUMP phosphotransferase, EC 2.7.4.14, 2.7.4.22, 2.7.4.25, 2.7.4.4, 2.7.4.9, 2.7.4.-
   dUDP + ADP <=> dUMP + ATP  (intracellular)
   Genes: L3404_00189

15. 5,10-Methylenetetrahydrofolate:dUMP C-methyltransferase, EC 2.1.1.45
   (6R)-5,10-methylenetetrahydrofolate + dUMP <=> dTMP + dihydrofolate(2-)  (intracellular)
   Genes: MetaCyc_GJU4_645_MONOMER

16. ATP:dTMP phosphotransferase, EC 2.7.4.12, 2.7.4.9
   dTDP + ADP <=> dTMP + ATP  (intracellular)
   Genes: L3404_00189 or MetaCyc_GJU4_197_MONOMER

17. Thymidylate 5'-phosphohydrolase, EC 3.1.3.35, 3.1.3.5
   H2O + dTMP <=> thymidine + phosphate  (intracellular)
   Genes: L3404_00221

18. ATP:thymidine 5'-phosphotransferase, EC 2.7.1.21
   H(+) + dTMP + ADP <=> ATP + thymidine  (intracellular)

19. thymidine:phosphate deoxy-alpha-D-ribosyltransferase, EC 2.4.2.2, 2.4.2.4
   thymidine + phosphate <=> thymine + 2-deoxy-alpha-D-ribose 1-phosphate(2-)  (intracellular)

20. deoxythymidine triphosphate:DNA deoxynucleotidyltransferase (DNA-directed), EC 2.7.7.7
   diphosphate(3-) + DNA <=> dTTP(3-) + DNA  (intracellular)
   Genes: L3404_00049 or L3404_00078 or L3404_00188 or L3404_00266 or L3404_00345 or L3404_00518 or L3404_00563 or L3404_00573

21. ATP:dTDP phosphotransferase, EC 2.7.4.6
   H(+) + dTDP + ATP <=> dTTP(3-) + ADP  (intracellular)
   Genes: L3404_00526 or MetaCyc_GJU4_531_MONOMER

22. UMP:diphosphate phospho-alpha-D-ribosyltransferase, EC 2.4.2.9
   uracil + 5-phosphoribosyl diphosphate <=> diphosphate(3-) + UMP(2-)  (intracellular)

23. ATP:uridine 5'-phosphotransferase, EC 2.7.1.48
   H(+) + ADP + UMP(2-) <=> uridine + ATP  (intracellular)

24. Uridine:phosphate alpha-D-ribosyltransferase, EC 2.4.2.2, 2.4.2.3
   uridine + phosphate <=> uracil + alpha-D-ribose 1-phosphate(2-)  (intracellular)

25. Cytosine aminohydrolase, EC 3.5.4.1
   H(+) + H2O + cytosine <=> NH4(+) + uracil  (intracellular)
   Genes: MetaCyc_GJU4_899_MONOMER

26. CTP aminohydrolase, EC 3.5.4.13
   H(+) + H2O + CTP(3-) <=> UTP (3-) + NH4(+)  (intracellular)
   Genes: L3404_00041

27. UTP:ammonia ligase (ADP-forming), EC 6.3.4.2
   2 H(+) + CTP(3-) + ADP + phosphate <=> UTP (3-) + NH4(+) + ATP  (intracellular)
   Genes: L3404_00184

28. Cytidine aminohydrolase, EC 3.5.4.5
   H(+) + H2O + cytidine <=> NH4(+) + uridine  (intracellular)

29. ATP:UDP phosphotransferase, EC 2.7.4.6
   H(+) + UDP + ATP <=> UTP (3-) + ADP  (intracellular)
   Genes: L3404_00526 or MetaCyc_GJU4_531_MONOMER

30. UTP:L-glutamine amido-ligase (ADP-forming), EC 6.3.4.2
   2 H(+) + CTP(3-) + ADP + L-glutamate + phosphate <=> UTP (3-) + H2O + ATP + L-glutamine zwitterion  (intracellular)
   Genes: L3404_00184 or MetaCyc_GJU4_192_MONOMER

31. UTP phosphohydrolase, EC 3.1.3.31, 3.1.3.8, 3.6.1.15, 3.6.1.28, 3.6.1.3, 3.6.1.39, 3.6.1.5, 3.6.1.6, 3.6.1.9, 3.6.3.44, 3.6.4.1, 3.6.4.12, 3.6.4.13, 3.6.4.2, 3.6.4.8, 3.6.4.9
   H(+) + H(+) + UDP + phosphate <=> UTP (3-) + H2O  (intracellular)

32. UDP phosphohydrolase, EC 3.1.3.31, 3.6.1.15, 3.6.1.22, 3.6.1.42, 3.6.1.5, 3.6.1.6, 3.6.1.9, 3.6.4.9
   UDP + H2O <=> H(+) + UMP(2-) + phosphate  (intracellular)

33. ATP:dUDP phosphotransferase, EC 2.7.4.6
   H(+) + ATP + dUDP <=> dUTP(3-) + ADP  (intracellular)
   Genes: L3404_00526 or MetaCyc_GJU4_531_MONOMER

34. Cytidine-5'-monophosphate phosphohydrolase, EC 3.1.3.1, 3.1.3.2, 3.1.3.5
   H2O + CMP <=> cytidine + phosphate  (intracellular)
   Genes: L3404_00221

35. ATP:cytidine 5'-phosphotransferase, EC 2.7.1.-, 2.7.1.48, 2.7.1.76
   H(+) + CMP + ADP <=> ATP + cytidine  (intracellular)

36. 2'-Deoxyuridine 5'-diphosphate:oxidized-thioredoxin 2'-oxidoreductase, EC 1.17.4.1
   thioredoxin + UDP <=> thioredoxin disulfide + H2O + dUDP  (intracellular)
   Genes: L3404_00879 or L3404_00880 or MetaCyc_GJU4_880_MONOMER or MetaCyc_GJU4_881_MONOMER

37. NADPH:oxidized-thioredoxin oxidoreductase, EC 1.6.4.5, 1.8.1.9
   H(+) + thioredoxin disulfide + NADPH <=> thioredoxin + NADP(+)  (intracellular)
   Genes: L3404_00100 or MetaCyc_GJU4_103_MONOMER

38. 2'-Deoxycytidine diphosphate:oxidized-thioredoxin 2'-oxidoreductase, EC 1.17.4.1
   thioredoxin + CDP <=> thioredoxin disulfide + H2O + dCDP  (intracellular)
   Genes: L3404_00879 or L3404_00880 or MetaCyc_GJU4_880_MONOMER or MetaCyc_GJU4_881_MONOMER

39. ATP:dCMP phosphotransferase, EC 2.7.4.14, 2.7.4.25, 2.7.4.-
   dCDP + ADP <=> dCMP(2-) + ATP  (intracellular)
   Genes: L3404_00472 or MetaCyc_GJU4_479_MONOMER

40. 2'-Deoxycytidine 5'-monophosphate phosphohydrolase, EC 3.1.3.-, 3.1.3.5
   H2O + dCMP(2-) <=> 2'-deoxycytidine + phosphate  (intracellular)
   Genes: L3404_00221

41. dCDP nucleotidohydrolase, EC 3.6.1.12, 3.6.1.15, 3.6.1.19, 3.6.1.6, 3.6.1.9
   H2O + dCDP <=> H(+) + dCMP(2-) + phosphate  (intracellular)
   Genes: L3404_00472

42. ATP:CDP phosphotransferase, EC 2.7.4.3, 2.7.4.6
   H(+) + CDP + ATP <=> CTP(3-) + ADP  (intracellular)
   Genes: L3404_00526 or MetaCyc_GJU4_531_MONOMER

43. CTP phosphohydrolase, EC 3.1.3.2, 3.1.3.8, 3.1.4.16, 3.1.4.37, 3.6.1.15, 3.6.1.28, 3.6.1.3, 3.6.1.5, 3.6.1.6, 3.6.1.9, 3.6.3.44, 3.6.4.1, 3.6.4.12, 3.6.4.13, 3.6.4.2, 3.6.4.8, 3.6.4.9
   H2O + CTP(3-) <=> H(+) + CDP + phosphate  (intracellular)

44. ATP:CMP phosphotransferase, EC 2.7.4.14, 2.7.4.25, 2.7.4.3
   CDP + ADP <=> ATP + CMP  (intracellular)
   Genes: L3404_00472 or MetaCyc_GJU4_479_MONOMER

45. CDP phosphohydrolase, EC 3.1.3.2, 3.1.3.31, 3.1.4.16, 3.1.4.37, 3.6.1.15, 3.6.1.5, 3.6.1.6, 3.6.1.9, 3.6.4.9
   H2O + CDP <=> H(+) + CMP + phosphate  (intracellular)

Subsystem: Pyrimidine metabolism